output_pathwaytools_LF82 (PaulineGHG/aucomana): anaerobic energy metabolism (invertebrates, mitochondrial)
Organism: an organism or community that the file does not name
3 reactions and 7 genes.

reaction | equation | compartment | EC | gene rule | PMID
Fumarate hydratase class II | (S)-malate <-> H2O + fumarate | cytosol | - | (LF82_0777) or (LF82_0778) or (LF82_0776) | -
Fumarate reductase | a rhodoquinol + fumarate -> a rhodoquinone + succinate | cytosol | - | (LF82_0735) or (LF82_0733) or (LF82_0732) | -
Succinyl-CoA ligase [adP-forming] subunit alpha | succinate + coenzyme A + ATP <-> succinyl-CoA + ADP + phosphate | cytosol | - | LF82_2198 | -

Genes: LF82_0777, LF82_0778, LF82_0776, LF82_0735, LF82_0733, LF82_0732, LF82_2198